One subsystem of Carnobacterium_maltaromaticum_A42_bc86__testmultiplegenomes.RAST.fbamodel (TheMEMOLab/SalmonMicrobialGenomeAtlas_SMGA), a genome-scale metabolic model of Carnobacterium maltaromaticum: 6 reactions and 18 genes.
The model file names no subsystems; reactions are grouped by the subsystem or pathway that their identifiers have in BiGG, VMH, KEGG or MetaCyc, so a group may be only a fragment of its pathway.

1. alpha,alpha-Trehalose:orthophosphate beta-D-glucosyltransferase, EC 2.4.1.64
   Phosphate + TRHL <-> D-Glucose + beta-D-Glucose 1-phosphate  (cytosol_0)
   Genes: Carnobacterium_maltaromaticum_A42_bc86__testmultiplegenomes.RAST.CDS.3079 or Carnobacterium_maltaromaticum_A42_bc86__testmultiplegenomes.RAST.CDS.3078 or Carnobacterium_maltaromaticum_A42_bc86__testmultiplegenomes.RAST.CDS.3077

2. Maltose phosphate 1 beta D glucosyltransferase, EC 2.4.1.8
   Phosphate + Maltose <-> D-Glucose + beta-D-Glucose 1-phosphate  (cytosol_0)
   Genes: Carnobacterium_maltaromaticum_A42_bc86__testmultiplegenomes.RAST.CDS.3078 or Carnobacterium_maltaromaticum_A42_bc86__testmultiplegenomes.RAST.CDS.3077 or Carnobacterium_maltaromaticum_A42_bc86__testmultiplegenomes.RAST.CDS.3079

3. alpha,alpha-Trehalose-6-phosphate phosphoglucohydrolase, EC 3.2.1.122, 3.2.1.93
   H2O + Trehalose 6-phosphate <-> D-Glucose + D-glucose-6-phosphate  (cytosol_0)
   Genes: Carnobacterium_maltaromaticum_A42_bc86__testmultiplegenomes.RAST.CDS.4574 or Carnobacterium_maltaromaticum_A42_bc86__testmultiplegenomes.RAST.CDS.4573

4. beta-D-Glucose 1-phosphate 1,6-phosphomutase, EC 5.4.2.6
   beta-D-Glucose 1-phosphate <-> beta-D-Glucose 6-phosphate  (cytosol_0)
   Genes: Carnobacterium_maltaromaticum_A42_bc86__testmultiplegenomes.RAST.CDS.3076

5. Maltose-6'-phosphate 6-phosphoglucohydrolase, EC 3.2.1.122
   H2O + maltose-6-phosphate -> D-Glucose + D-glucose-6-phosphate  (cytosol_0)
   Genes: Carnobacterium_maltaromaticum_A42_bc86__testmultiplegenomes.RAST.CDS.963

6. cellobiose glucohydrolase, EC 3.2.1.21, 3.2.1.74
   H2O + CELB -> 2 D-Glucose  (cytosol_0)
   Genes: Carnobacterium_maltaromaticum_A42_bc86__testmultiplegenomes.RAST.CDS.2636 or Carnobacterium_maltaromaticum_A42_bc86__testmultiplegenomes.RAST.CDS.4241 or Carnobacterium_maltaromaticum_A42_bc86__testmultiplegenomes.RAST.CDS.4230 or Carnobacterium_maltaromaticum_A42_bc86__testmultiplegenomes.RAST.CDS.2634 or Carnobacterium_maltaromaticum_A42_bc86__testmultiplegenomes.RAST.CDS.2635 or Carnobacterium_maltaromaticum_A42_bc86__testmultiplegenomes.RAST.CDS.551 or Carnobacterium_maltaromaticum_A42_bc86__testmultiplegenomes.RAST.CDS.4242 or Carnobacterium_maltaromaticum_A42_bc86__testmultiplegenomes.RAST.CDS.4243 or Carnobacterium_maltaromaticum_A42_bc86__testmultiplegenomes.RAST.CDS.550 or Carnobacterium_maltaromaticum_A42_bc86__testmultiplegenomes.RAST.CDS.552 or Carnobacterium_maltaromaticum_A42_bc86__testmultiplegenomes.RAST.CDS.4231

Subsystem: Starch and sucrose metabolism